One subsystem of Path2Models BMID000000142032, a genome-scale metabolic model of Rhodobacter sphaeroides (strain ATCC 17025 / ATH 2.4.3): 96 reactions and 115 genes.
The model assigns no subsystems; reactions are grouped by the KEGG pathway of their KEGG reaction, so a group may be only a fragment of its pathway. Arrows are two-way because the pipeline did not curate directions.

reaction | equation | compartment | EC | gene rule | PMID
ATP:pyruvate 2-O-phosphotransferase | pyruvate + ATP ⇌ H(+) + ADP + phosphoenolpyruvate | intracellular | 2.7.1.40 | Rsph17025_2486 or Rsph17025_1127 or MetaCyc_GHE1_3813_MONOMER | -
GTP:pyruvate 2-O-phosphotransferase | H(+) + pyruvate + GTP ⇌ H(+) + GDP(2-) + phosphoenolpyruvate | intracellular | 2.7.1.40 | Rsph17025_2486 or Rsph17025_1127 | -
2'-Deoxyguanosine 5'-diphosphate:oxidized-thioredoxin 2'-oxidoreductase | thioredoxin + GDP(2-) ⇌ thioredoxin disulfide + H2O + dGDP | intracellular | 1.17.4.1 | Rsph17025_0933 or Rsph17025_3514 | -
ATP:dGMP phosphotransferase | dGDP + ADP ⇌ ATP + dGMP(2-) | intracellular | 2.7.4.12, 2.7.4.8 | Rsph17025_1104 | -
2'-Deoxyguanosine 5'-monophosphate phosphohydrolase | H2O + dGMP(2-) ⇌ 2'-deoxyguanosine + phosphate | intracellular | 3.1.3.2, 3.1.3.31, 3.1.3.5, 3.1.3.6, 3.6.1.11 | Rsph17025_1977 | -
Deoxyguanosine:orthophosphate ribosyltransferase | guanine + 2-deoxy-alpha-D-ribose 1-phosphate(2-) ⇌ 2'-deoxyguanosine + phosphate | intracellular | 2.4.2.1, 2.4.2.4 | Rsph17025_2286 or MetaCyc_GHE1_3613_MONOMER | -
dGTP triphosphohydrolase | H2O + dGTP(3-) ⇌ H(+) + triphosphate(4-) + 2'-deoxyguanosine | intracellular | 3.1.5.1 | Rsph17025_1197 or MetaCyc_GHE1_2525_MONOMER | -
ATP:deoxyguanosine 5'-phosphotransferase | H(+) + dGMP(2-) + ADP ⇌ ATP + 2'-deoxyguanosine | intracellular | 2.7.1.113, 2.7.1.74 | Rsph17025_1977 | -
2'-Deoxyguanosine 5'-triphosphate diphosphohydrolase | H2O + dGTP(3-) ⇌ H(+) + diphosphate(3-) + dGMP(2-) | intracellular | 3.5.4.25, 3.6.1.-, 3.6.1.19, 3.6.1.23, 3.6.1.55, 3.6.1.56 | Rsph17025_2659 | -
5-phosphoribosylamine:diphosphate phospho-alpha-D-ribosyltransferase (glutamate-amidating) | H2O + L-glutamine zwitterion + 5-phosphoribosyl diphosphate ⇌ diphosphate(3-) + 5-phosphonato-D-ribosylaminium(1-) + L-glutamate | intracellular | 2.4.2.14 | Rsph17025_1062 or MetaCyc_GHE1_2390_MONOMER | -
Xanthosine-5'-phosphate:L-glutamine amido-ligase (AMP-forming) | H2O + 5'-xanthylate(2-) + ATP + L-glutamine zwitterion ⇌ 2 H(+) + diphosphate(3-) + GMP(3-) + AMP + L-glutamate | intracellular | 6.3.4.1, 6.3.5.2 | Rsph17025_1867 or MetaCyc_GHE1_759_MONOMER or MetaCyc_GHE1_3194_MONOMER | -
5'-Phosphoribosylformylglycinamide:L-glutamine amido-ligase (ADP-forming) | H2O + ATP + L-glutamine zwitterion + N(2)-formyl-N(1)-(5-phospho-D-ribosyl)glycinamide(2-) ⇌ H(+) + 2-(Formamido)-N1-(5-prime-phosphoribosyl)acetamidine + ADP + L-glutamate + phosphate | intracellular | 6.3.5.3 | Rsph17025_0712 or Rsph17025_0713 or Rsph17025_0894 or MetaCyc_GHE1_2041_MONOMER or MetaCyc_GHE1_2042_MONOMER or MetaCyc_GHE1_2222_MONOMER | -
2-(Formamido)-N1-(5-phosphoribosyl)acetamidine cyclo-ligase (ADP-forming) | H(+) + ATP + 2-(Formamido)-N1-(5-prime-phosphoribosyl)acetamidine ⇌ H(+) + 5-amino-1-(5-phosphonato-D-ribosyl)imidazol-3-ium + ADP + phosphate | intracellular | 6.3.3.1 | Rsph17025_3066 or MetaCyc_GHE1_4392_MONOMER | -
5-amino-1-(5-phospho-D-ribosyl)imidazole:carbon-dioxide ligase (ADP-forming) | 2 H(+) + 5-carboxylatoamino-1-(5-O-phosphonato-D-ribosyl)imidazole(3-) + ADP + phosphate ⇌ ATP + 5-amino-1-(5-phosphonato-D-ribosyl)imidazol-3-ium + bicarbonate | intracellular | 6.3.4.18 | Rsph17025_3051 or MetaCyc_GHE1_4377_MONOMER | -
1-(5-phospho-D-ribosyl)-5-amino-4-imidazolecarboxylate carboxy-lyase | 2 H(+) + 5-amino-1-(5-phosphonato-D-ribosyl)imidazole-4-carboxylate ⇌ CO(2) + 5-amino-1-(5-phosphonato-D-ribosyl)imidazol-3-ium | intracellular | 4.1.1.21 | MetaCyc_GHE1_4377_MONOMER or MetaCyc_GHE1_4378_MONOMER | -
Urea amidohydrolase | 2 H(+) + urea + H2O ⇌ CO(2) + 2 NH4(+) | intracellular | 3.5.1.5 | Rsph17025_0985 or Rsph17025_0986 or Rsph17025_0988 or MetaCyc_GHE1_2313_MONOMER or MetaCyc_GHE1_2314_MONOMER or MetaCyc_GHE1_2316_MONOMER | -
(S)-ureidoglycolate amidohydrolase (decarboxylating) | 2 H(+) + H2O + (-)-ureidoglycolate ⇌ CO(2) + 2 NH4(+) + glyoxylate | intracellular | 3.5.3.19 | Rsph17025_3033 or MetaCyc_GHE1_4359_MONOMER | -
ATP:carbamate phosphotransferase | 2 H(+) + carbamoyl phosphate(2-) + ADP ⇌ CO(2) + NH4(+) + ATP | intracellular | 2.7.2.2 | - | -
Ureidoglycine aminohydrolase | H2O + (S)-2-ureidoglycine ⇌ NH4(+) + (-)-ureidoglycolate | intracellular | 3.5.3.-, 3.5.3.9 | Rsph17025_3034 | -
Deoxyadenosine aminohydrolase | H(+) + H2O + 2'-deoxyadenosine ⇌ NH4(+) + 2'-deoxyinosine | intracellular | 3.5.4.17, 3.5.4.4 | Rsph17025_0278 or MetaCyc_GHE1_1608_MONOMER | -
Deoxyinosine:orthophosphate ribosyltransferase | hypoxanthine + 2-deoxy-alpha-D-ribose 1-phosphate(2-) ⇌ phosphate + 2'-deoxyinosine | intracellular | 2.4.2.1, 2.4.2.4 | Rsph17025_2286 or MetaCyc_GHE1_3613_MONOMER | -
Adenosine aminohydrolase | H(+) + H2O + adenosine ⇌ NH4(+) + inosine | intracellular | 3.5.4.4 | Rsph17025_0278 or MetaCyc_GHE1_1608_MONOMER | -
Inosine 5'-monophosphate phosphohydrolase | inosine + phosphate ⇌ IMP(2-) + H2O | intracellular | 3.1.3.1, 3.1.3.31, 3.1.3.5 | Rsph17025_1977 | -
IMP:L-aspartate ligase (GDP-forming) | H(+) + IMP(2-) + L-aspartate(1-) + GTP ⇌ 2 H(+) + GDP(2-) + N(6)-(1,2-dicarboxylatoethyl)-AMP(4-) + phosphate | intracellular | 6.3.4.4 | Rsph17025_0875 or MetaCyc_GHE1_2203_MONOMER | -
N6-(1,2-dicarboxyethyl)AMP AMP-lyase (fumarate-forming) | AMP + fumarate(2-) ⇌ N(6)-(1,2-dicarboxylatoethyl)-AMP(4-) | intracellular | 4.3.2.2 | Rsph17025_2272 or MetaCyc_GHE1_3599_MONOMER | -
ATP:GMP phosphotransferase | H(+) + GMP(3-) + ATP ⇌ GDP(2-) + ADP | intracellular | 2.7.4.8 | Rsph17025_1104 or MetaCyc_GHE1_2432_MONOMER | -
polyribonucleotide:phosphate guanylyltransferase | A 3'-phosphopolynucleotide + phosphate ⇌ GDP(2-) + A 3'-phosphopolynucleotide | intracellular | 2.7.7.8 | Rsph17025_2918 | -
polyribonucleotide:phosphate adenylyltransferase | A 3'-phosphopolynucleotide + phosphate ⇌ A 3'-phosphopolynucleotide + ADP | intracellular | 2.7.7.8 | Rsph17025_2918 | -
ATP:polynucleotide adenylyltransferase | ATP + A 3'-phosphopolynucleotide ⇌ diphosphate(3-) + A 3'-phosphopolynucleotide | intracellular | 2.7.7.19, 2.7.7.48, 2.7.7.6 | Rsph17025_2510 or Rsph17025_2541 or Rsph17025_2542 or Rsph17025_2577 | -
GTP:RNA guanylyltransferase (DNA-directed) | A 3'-phosphopolynucleotide + GTP ⇌ diphosphate(3-) + A 3'-phosphopolynucleotide | intracellular | 2.7.7.48, 2.7.7.6 | Rsph17025_2510 or Rsph17025_2541 or Rsph17025_2542 or Rsph17025_2577 | -
Deoxyadenosine 5'-triphosphate:DNA deoxynucleotidyltransferase (DNA-directed) | diphosphate(3-) + DNA ⇌ dATP + DNA | intracellular | 2.7.7.7 | Rsph17025_0003 or Rsph17025_0200 or Rsph17025_0503 or Rsph17025_0521 or Rsph17025_0556 or Rsph17025_1123 or Rsph17025_2673 or Rsph17025_3137 or Rsph17025_3538 or Rsph17025_3949 | -
ATP:dADP phosphotransferase | ATP + dADP ⇌ dATP + ADP | intracellular | 2.7.4.6 | Rsph17025_1127 or Rsph17025_2486 or MetaCyc_GHE1_2455_MONOMER | -
dATP:pyruvate 2-O-phosphotransferase | pyruvate + dATP ⇌ H(+) + dADP + phosphoenolpyruvate | intracellular | 2.7.1.40 | Rsph17025_2486 or Rsph17025_1127 | -
2'-Deoxyadenosine 5'-diphosphate:oxidized-thioredoxin 2'-oxidoreductase | thioredoxin + ADP ⇌ thioredoxin disulfide + H2O + dADP | intracellular | 1.17.4.1 | Rsph17025_0933 or Rsph17025_3514 | -
ATP:dAMP phosphotransferase | dADP + ADP ⇌ ATP + dAMP | intracellular | 2.7.4.11, 2.7.4.3 | Rsph17025_0509 or Rsph17025_2513 | -
2'-Deoxyadenosine 5'-monophosphate phosphohydrolase | H2O + dAMP ⇌ 2'-deoxyadenosine + phosphate | intracellular | 3.1.3.5 | Rsph17025_1977 | -
Deoxyadenosine:orthophosphate ribosyltransferase | adenine + 2-deoxy-alpha-D-ribose 1-phosphate(2-) ⇌ 2'-deoxyadenosine + phosphate | intracellular | 2.4.2.1, 2.4.2.4 | Rsph17025_2286 or MetaCyc_GHE1_3613_MONOMER | -
ATP:deoxyadenosine 5'-phosphotransferase | H(+) + dAMP + ADP ⇌ ATP + 2'-deoxyadenosine | intracellular | 2.7.1.74, 2.7.1.76 | Rsph17025_1977 | -
dGTP:pyruvate 2-O-phosphotransferase | pyruvate + dGTP(3-) ⇌ H(+) + dGDP + phosphoenolpyruvate | intracellular | 2.7.1.40 | Rsph17025_2486 or Rsph17025_1127 | -
ATP:dGDP phosphotransferase | H(+) + ATP + dGDP ⇌ dGTP(3-) + ADP | intracellular | 2.7.4.6 | Rsph17025_1127 or Rsph17025_2486 or MetaCyc_GHE1_2455_MONOMER | -
Deoxyguanosine 5'-triphosphate:DNA deoxynucleotidyltransferase (DNA-directed) | diphosphate(3-) + DNA ⇌ dGTP(3-) + DNA | intracellular | 2.7.7.7 | Rsph17025_0003 or Rsph17025_0200 or Rsph17025_0503 or Rsph17025_0521 or Rsph17025_0556 or Rsph17025_1123 or Rsph17025_2673 or Rsph17025_3137 or Rsph17025_3538 or Rsph17025_3949 | -
AMP:diphosphate phospho-D-ribosyltransferase | adenine + 5-phosphoribosyl diphosphate ⇌ diphosphate(3-) + AMP | intracellular | 2.4.2.7, 2.4.2.8 | Rsph17025_0625 or MetaCyc_GHE1_1954_MONOMER | -
Xanthosine-5'-phosphate:ammonia ligase (AMP-forming) | 2 H(+) + diphosphate(3-) + GMP(3-) + AMP ⇌ NH4(+) + 5'-xanthylate(2-) + ATP | intracellular | 6.3.4.1, 6.3.5.2 | Rsph17025_1867 or MetaCyc_GHE1_3194_MONOMER | -
Adenine aminohydrolase | H(+) + adenine + H2O ⇌ NH4(+) + hypoxanthine | intracellular | 3.5.4.2 | Rsph17025_0239 or MetaCyc_GHE1_1569_MONOMER | -
IMP:diphosphate phospho-D-ribosyltransferase | hypoxanthine + 5-phosphoribosyl diphosphate ⇌ diphosphate(3-) + IMP(2-) | intracellular | 2.4.2.8 | Rsph17025_1044 or MetaCyc_GHE1_2372_MONOMER | -
IMP:NAD+ oxidoreductase | H(+) + NADH(2-) + 5'-xanthylate(2-) ⇌ IMP(2-) + H2O + NAD(+) | intracellular | 1.1.1.205 | Rsph17025_1152 or MetaCyc_GHE1_2480_MONOMER | -
Inosine 5'-triphosphate pyrophosphohydrolase | H2O + ITP(3-) ⇌ H(+) + diphosphate(3-) + IMP(2-) | intracellular | 3.6.1.-, 3.6.1.19, 3.6.1.8 | Rsph17025_1109 or Rsph17025_2659 | -
IMP 1,2-hydrolase (decyclizing) | IMP(2-) + H2O ⇌ 5-formamido-1-(5-phospho-D-ribosyl)imidazole-4-carboxamide(2-) | intracellular | 2.1.2.3, 3.5.4.10 | Rsph17025_2928 or MetaCyc_GHE1_4255_MONOMER | -
10-Formyltetrahydrofolate:5'-phosphoribosyl-5-amino-4-imidazolecarboxamide formyltransferase | 10-formyltetrahydrofolate(2-) + 5-amino-1-(5-phospho-D-ribosyl)imidazole-4-carboxamide(2-) ⇌ 5-formamido-1-(5-phospho-D-ribosyl)imidazole-4-carboxamide(2-) + (6S)-5,6,7,8-tetrahydrofolate | intracellular | 2.1.2.3 | Rsph17025_2928 or Rsph17025_0569 or Rsph17025_3067 or MetaCyc_GHE1_4255_MONOMER | -
5-formaminoimidazole-4-carboxamide-1-beta-D-ribofuranosyl 5'-monophosphate synthetase | ATP + 5-amino-1-(5-phospho-D-ribosyl)imidazole-4-carboxamide(2-) + formate ⇌ 5-formamido-1-(5-phospho-D-ribosyl)imidazole-4-carboxamide(2-) + ADP + phosphate | intracellular | 6.3.4.- | Rsph17025_2928 | -
10-Formyltetrahydrofolate:5'-phosphoribosylglycinamide formyltransferase | H(+) + N(2)-formyl-N(1)-(5-phospho-D-ribosyl)glycinamide(2-) + (6S)-5,6,7,8-tetrahydrofolate ⇌ 10-formyltetrahydrofolate(2-) + N(1)-(5-phospho-D-ribosyl)glycinamide(1-) | intracellular | 2.1.2.2 | Rsph17025_3067 or Rsph17025_0569 or Rsph17025_2928 or MetaCyc_GHE1_4393_MONOMER | -
5-Phospho-D-ribosylamine:glycine ligase (ADP-forming) | H(+) + N(1)-(5-phospho-D-ribosyl)glycinamide(1-) + ADP + phosphate ⇌ glycine + ATP + 5-phosphonato-D-ribosylaminium(1-) | intracellular | 6.3.4.13 | Rsph17025_0635 or MetaCyc_GHE1_1964_MONOMER | -
5'-Inosinate phosphoribohydrolase | hypoxanthine + D-ribose 5-phosphate ⇌ IMP(2-) + H2O | intracellular | 3.2.2.12 | Rsph17025_1044 | -
XMP:pyrophosphate phosphoribosyltransferase | 9H-xanthine + 5-phosphoribosyl diphosphate ⇌ diphosphate(3-) + 5'-xanthylate(2-) | intracellular | 2.4.2.22, 2.4.2.8 | Rsph17025_1044 or Rsph17025_1049 or MetaCyc_GHE1_2377_MONOMER | -
GMP:diphosphate 5-phospho-alpha-D-ribosyltransferase | guanine + 5-phosphoribosyl diphosphate ⇌ diphosphate(3-) + GMP(3-) | intracellular | 2.4.2.22, 2.4.2.7, 2.4.2.8 | Rsph17025_1044 or Rsph17025_1049 or Rsph17025_0625 or MetaCyc_GHE1_2372_MONOMER | -
Guanosine 5'-monophosphate phosphohydrolase | guanosine + phosphate ⇌ GMP(3-) + H2O | intracellular | 3.1.3.1, 3.1.3.2, 3.1.3.25, 3.1.3.31, 3.1.3.5, 3.1.3.6, 3.6.1.11 | Rsph17025_1977 or MetaCyc_GHE1_3304_MONOMER | -
GTP diphosphohydrolase (diphosphate-forming) | H2O + GTP ⇌ H(+) + diphosphate(3-) + GMP(3-) | intracellular | 3.5.4.25, 3.6.1.19, 3.6.1.55, 3.6.1.8, 3.6.1.9 | Rsph17025_1109 or Rsph17025_2659 | -
ATP:sulfate adenylyltransferase | H(+) + ATP + sulfate ⇌ diphosphate(3-) + adenosine 5'-phosphosulfate | intracellular | 2.7.7.4 | Rsph17025_0255 or MetaCyc_GHE1_1585_MONOMER | -
ATP:adenylylsulfate 3'-phosphotransferase | H(+) + 3'-phosphoadenosine-5'-phosphosulfate + ADP ⇌ adenosine 5'-phosphosulfate + ATP | intracellular | 2.7.1.25 | Rsph17025_2753 or MetaCyc_GHE1_1585_MONOMER | -
XTP pyrophosphohydrolase | H(+) + diphosphate(3-) + 5'-xanthylate(2-) ⇌ XTP(3-) + H2O | intracellular | 3.6.1.-, 3.6.1.19 | Rsph17025_2659 | -
ATP diphosphohydrolase (diphosphate-forming) | H2O + ATP ⇌ H(+) + diphosphate(3-) + AMP | intracellular | 3.6.1.8, 6.5.1.1, 6.5.1.3 | Rsph17025_1109 | -
2'-Deoxyinosine-5'-triphosphate pyrophosphohydrolase | dITP + H2O ⇌ H(+) + diphosphate(3-) + dIMP | intracellular | 3.6.1.-, 3.6.1.19 | Rsph17025_2659 | -
1-(5'-Phosphoribosyl)-5-amino-4-imidazolecarboxamide:pyrophosphate phosphoribosyltransferase | 5-phosphoribosyl diphosphate + 5-amino-4-imidazolecarboxyamide ⇌ diphosphate(3-) + 5-amino-1-(5-phospho-D-ribosyl)imidazole-4-carboxamide(2-) | intracellular | 2.4.2.7 | Rsph17025_0625 | -
1-(5'-Phosphoribosyl)-5-amino-4-(N-succinocarboxamide)-imidazole AMP-lyase | (2S)-2-[5-amino-1-(5-O-phosphonato-beta-D-ribosyl)imidazole-4-carboxamido]succinate ⇌ 5-amino-1-(5-phospho-D-ribosyl)imidazole-4-carboxamide(2-) + fumarate(2-) | intracellular | 4.3.2.2 | Rsph17025_2272 or MetaCyc_GHE1_3599_MONOMER | -
guanosine-3',5'-bis(diphosphate) 3'-diphosphohydrolase | H(+) + guanosine 3',5'-bis(diphosphate) + H2O ⇌ diphosphate(3-) + GDP(2-) | intracellular | 3.1.7.2 | MetaCyc_GHE1_3903_MONOMER | -
ATP:GDP phosphotransferase | H(+) + GTP + ADP ⇌ ATP + GDP(2-) | intracellular | 2.7.4.6, 2.7.4.8 | Rsph17025_1127 or Rsph17025_2486 | -
GTP phosphohydrolase | H(+) + H2O + GTP ⇌ H(+) + GDP(2-) + phosphate | intracellular | 3.6.1.15, 3.6.1.3, 3.6.1.5, 3.6.5.-, 3.6.5.1, 3.6.5.2, 3.6.5.3, 3.6.5.4, 3.6.5.5, 3.6.5.6, 3.6.5.n1 | MetaCyc_GHE1_3863_MONOMER or MetaCyc_GHE1_3876_MONOMER | -
Xanthosine 5'-phosphate phosphohydrolase | H2O + 5'-xanthylate(2-) ⇌ xanthosine + phosphate | intracellular | 3.1.3.5 | Rsph17025_1977 | -
Xanthosine:orthophosphate ribosyltransferase | 9H-xanthine + alpha-D-ribose 1-phosphate(2-) ⇌ xanthosine + phosphate | intracellular | 2.4.2.-, 2.4.2.1 | Rsph17025_2286 or MetaCyc_GHE1_3613_MONOMER | -
Xanthosine ribohydrolase | H2O + xanthosine ⇌ 9H-xanthine + beta-D-ribose | intracellular | 3.2.2.1 | Rsph17025_1107 | -
Adenosine ribohydrolase | H2O + adenosine ⇌ adenine + beta-D-ribose | intracellular | 3.2.2.1, 3.2.2.7, 3.2.2.8 | Rsph17025_1107 or Rsph17025_2286 | -
Inosine ribohydrolase | H2O + inosine ⇌ hypoxanthine + beta-D-ribose | intracellular | 3.2.2.1, 3.2.2.2, 3.2.2.8 | Rsph17025_1107 | -
Guanosine ribohydrolase | H2O + guanosine ⇌ guanine + beta-D-ribose | intracellular | 3.2.2.1, 3.2.2.2, 3.2.2.8 | Rsph17025_1107 | -
Guanine aminohydrolase | H(+) + H2O + guanine ⇌ NH4(+) + 9H-xanthine | intracellular | 3.5.4.3 | Rsph17025_0293 or MetaCyc_GHE1_1623_MONOMER | -
hypoxanthine:NAD+ oxidoreductase | H2O + hypoxanthine + NAD(+) ⇌ H(+) + NADH(2-) + 9H-xanthine | intracellular | 1.1.1.204, 1.17.1.4 | Rsph17025_3204 or Rsph17025_3205 or Rsph17025_3206 or Rsph17025_3947 or Rsph17025_3948 | -
xanthine:NAD+ oxidoreductase | H(+) + NADH(2-) + 7,9-dihydro-1H-purine-2,6,8(3H)-trione ⇌ 9H-xanthine + H2O + NAD(+) | intracellular | 1.1.1.204, 1.17.1.4 | Rsph17025_3204 or Rsph17025_3205 or Rsph17025_3206 or Rsph17025_3947 or Rsph17025_3948 | -
Hypoxanthine:oxygen oxidoreductase | H2O + hypoxanthine + dioxygen ⇌ 9H-xanthine + hydrogen peroxide | intracellular | 1.17.1.4, 1.17.3.2, 1.2.3.11 | Rsph17025_3204 or Rsph17025_3205 or Rsph17025_3206 or Rsph17025_3947 or Rsph17025_3948 | -
Xanthine:oxygen oxidoreductase | hydrogen peroxide + 7,9-dihydro-1H-purine-2,6,8(3H)-trione ⇌ 9H-xanthine + H2O + dioxygen | intracellular | 1.17.3.2 | Rsph17025_3204 or Rsph17025_3205 or Rsph17025_3206 or Rsph17025_3947 or Rsph17025_3948 | -
guanosine:phosphate alpha-D-ribosyltransferase | guanine + alpha-D-ribose 1-phosphate(2-) ⇌ guanosine + phosphate | intracellular | 2.4.2.1, 2.4.2.15 | Rsph17025_2286 or MetaCyc_GHE1_3613_MONOMER | -
inosine:phosphate alpha-D-ribosyltransferase | hypoxanthine + alpha-D-ribose 1-phosphate(2-) ⇌ inosine + phosphate | intracellular | 2.4.2.1, 2.4.2.15, 2.4.2.44 | Rsph17025_2286 | -
AMP phosphoribohydrolase | adenine + D-ribose 5-phosphate ⇌ AMP + H2O | intracellular | 3.2.2.4 | Rsph17025_2794 or MetaCyc_GHE1_4121_MONOMER | -
Adenosine:phosphate alpha-D-ribosyltransferase | adenosine + phosphate ⇌ adenine + alpha-D-ribose 1-phosphate(2-) | intracellular | 2.4.2.1, 2.4.2.28 | Rsph17025_2286 or Rsph17025_1107 | -
D-Ribose 1,5-phosphomutase | alpha-D-ribose 1-phosphate(2-) ⇌ D-ribose 5-phosphate | intracellular | 5.4.2.2, 5.4.2.7 | Rsph17025_0277 or Rsph17025_1137 or MetaCyc_GHE1_1607_MONOMER | -
ATP:D-ribose-5-phosphate diphosphotransferase | H(+) + AMP + 5-phosphoribosyl diphosphate ⇌ ATP + D-ribose 5-phosphate | intracellular | 2.7.6.1 | Rsph17025_2199 or Rsph17025_3606 or MetaCyc_GHE1_3526_MONOMER | -
1-(5-Phosphoribosyl)-5-amino-4-carboxyimidazole:L-aspartate ligase (ADP-forming) | H(+) + (2S)-2-[5-amino-1-(5-O-phosphonato-beta-D-ribosyl)imidazole-4-carboxamido]succinate + ADP + phosphate ⇌ ATP + L-aspartate(1-) + 5-amino-1-(5-phosphonato-D-ribosyl)imidazole-4-carboxylate | intracellular | 6.3.2.6 | Rsph17025_0711 or Rsph17025_2238 or MetaCyc_GHE1_2040_MONOMER or MetaCyc_GHE1_3565_MONOMER | -
5-carboxyamino-1-(5-phospho-D-ribosyl)imidazole carboxymutase | 5-amino-1-(5-phosphonato-D-ribosyl)imidazole-4-carboxylate ⇌ 5-carboxylatoamino-1-(5-O-phosphonato-D-ribosyl)imidazole(3-) | intracellular | 5.4.99.18 | Rsph17025_3052 or MetaCyc_GHE1_4378_MONOMER | -
ATP:ADP phosphatransferase | ATP + ADP ⇌ ATP + ADP | intracellular | 2.4.2.12, 2.7.4.6, 3.6.4.10 | Rsph17025_1127 or Rsph17025_2486 | -
ATP:AMP phosphotransferase | AMP + ATP ⇌ 2 ADP | intracellular | 2.7.4.3 | Rsph17025_0509 or Rsph17025_2513 or MetaCyc_GHE1_1838_MONOMER or MetaCyc_GHE1_3840_MONOMER | -
ATP:IDP phosphotransferase | H(+) + ATP + IDP ⇌ ITP(3-) + ADP | intracellular | 2.7.4.6 | Rsph17025_1127 | -
5-hydroxyisourate amidohydrolase | H(+) + 5-hydroxy-2-oxo-4-ureido-2,5-dihydro-1H-imidazole-5-carboxylate ⇌ 5-hydroxyisouric acid + H2O | intracellular | 3.5.2.17 | Rsph17025_3036 | -
guanosine 3'-diphosphate 5'-triphosphate 5'-phosphohydrolase | 2 H(+) + guanosine 3',5'-bis(diphosphate) + phosphate ⇌ H(+) + guanosine 3'-diphosphate 5'-triphosphate + H2O | intracellular | 3.6.1.11, 3.6.1.40 | Rsph17025_0397 or Rsph17025_1031 | -
ATP:GTP 3'-diphosphotransferase | H(+) + AMP + guanosine 3'-diphosphate 5'-triphosphate ⇌ ATP + GTP | intracellular | 2.7.6.5 | Rsph17025_2576 or MetaCyc_GHE1_3903_MONOMER | -
ATP phosphohydrolase | H2O + ATP ⇌ H(+) + ADP + phosphate | intracellular | 3.6.3.6 | Rsph17025_1109 or MetaCyc_GHE1_1895_MONOMER | -
ATP:dIDP phosphotransferase | dIDP + ATP ⇌ dITP + ADP | intracellular | 2.7.4.6 | Rsph17025_1127 | -
ATP:adenosine 5'-phosphotransferase | H(+) + AMP + ADP ⇌ adenosine + ATP | intracellular | 2.7.1.20, 2.7.1.74 | Rsph17025_1977 | -
Adenosine 5'-monophosphate phosphohydrolase | adenosine + phosphate ⇌ AMP + H2O | intracellular | 3.1.3.1, 3.1.3.2, 3.1.3.31, 3.1.3.5, 3.1.3.6, 3.6.1.11, 3.6.1.5, 3.6.1.9 | Rsph17025_1977 | -

Genes: Rsph17025_2486, Rsph17025_1127, MetaCyc_GHE1_3813_MONOMER, Rsph17025_2199, Rsph17025_3606, MetaCyc_GHE1_3526_MONOMER, Rsph17025_0277, Rsph17025_1137, MetaCyc_GHE1_1607_MONOMER, Rsph17025_0933, Rsph17025_3514, Rsph17025_3034, Rsph17025_1062, MetaCyc_GHE1_2390_MONOMER, Rsph17025_0635, MetaCyc_GHE1_1964_MONOMER, Rsph17025_3067, Rsph17025_0569, Rsph17025_2928, MetaCyc_GHE1_4393_MONOMER, Rsph17025_3066, MetaCyc_GHE1_4392_MONOMER, MetaCyc_GHE1_4255_MONOMER, Rsph17025_2272, MetaCyc_GHE1_3599_MONOMER, Rsph17025_0711, Rsph17025_2238, MetaCyc_GHE1_2040_MONOMER, MetaCyc_GHE1_3565_MONOMER, Rsph17025_2918, Rsph17025_2510, Rsph17025_2541, Rsph17025_2542, Rsph17025_2577, Rsph17025_0003, Rsph17025_0200, Rsph17025_0503, Rsph17025_0521, Rsph17025_0556, Rsph17025_1123, Rsph17025_2673, Rsph17025_3137, Rsph17025_3538, Rsph17025_3949, MetaCyc_GHE1_2455_MONOMER, Rsph17025_0509, Rsph17025_2513, MetaCyc_GHE1_1838_MONOMER, MetaCyc_GHE1_3840_MONOMER, Rsph17025_0875, MetaCyc_GHE1_2203_MONOMER, Rsph17025_1977, Rsph17025_0625, MetaCyc_GHE1_1954_MONOMER, Rsph17025_0278, MetaCyc_GHE1_1608_MONOMER, Rsph17025_2286, MetaCyc_GHE1_3613_MONOMER, Rsph17025_2794, MetaCyc_GHE1_4121_MONOMER, Rsph17025_1107, Rsph17025_0239, MetaCyc_GHE1_1569_MONOMER, Rsph17025_1152, MetaCyc_GHE1_2480_MONOMER, Rsph17025_1867, MetaCyc_GHE1_3194_MONOMER, MetaCyc_GHE1_759_MONOMER, Rsph17025_1044, MetaCyc_GHE1_2372_MONOMER, MetaCyc_GHE1_3304_MONOMER, Rsph17025_1049, MetaCyc_GHE1_2377_MONOMER, Rsph17025_1104, MetaCyc_GHE1_2432_MONOMER, Rsph17025_0293, MetaCyc_GHE1_1623_MONOMER, Rsph17025_0985, Rsph17025_0986, Rsph17025_0988, MetaCyc_GHE1_2313_MONOMER, MetaCyc_GHE1_2314_MONOMER, MetaCyc_GHE1_2316_MONOMER, Rsph17025_3033, MetaCyc_GHE1_4359_MONOMER, Rsph17025_3036, Rsph17025_0397, Rsph17025_1031, Rsph17025_2576, MetaCyc_GHE1_3903_MONOMER, Rsph17025_0255, MetaCyc_GHE1_1585_MONOMER, Rsph17025_3204, Rsph17025_3205, Rsph17025_3206, Rsph17025_3947, Rsph17025_3948, Rsph17025_0712, Rsph17025_0713, Rsph17025_0894, MetaCyc_GHE1_2041_MONOMER, MetaCyc_GHE1_2042_MONOMER, MetaCyc_GHE1_2222_MONOMER, Rsph17025_1109, Rsph17025_2659, Rsph17025_1197, MetaCyc_GHE1_2525_MONOMER, MetaCyc_GHE1_1895_MONOMER, Rsph17025_3051, MetaCyc_GHE1_4377_MONOMER, Rsph17025_3052, MetaCyc_GHE1_4378_MONOMER, Rsph17025_2753, MetaCyc_GHE1_3863_MONOMER, MetaCyc_GHE1_3876_MONOMER

Subsystem: Purine metabolism